# Fatty acid biosynthesis - Enterococcus faecalis DENG1
KEGG pathway efn00061
Organism: Enterococcus faecalis DENG1 (Prokaryotes > Bacteria > Bacilli > Enterococcus)
Projected from a reference pathway through KEGG orthologs, so not all of it need apply to this organism.
Class: Metabolism > Lipid metabolism

[Fatty acid biosynthesis, elongation (module M00083, complete in this genome)]
Step 1: Acetyl-[acyl-carrier protein] + Malonyl-[acyl-carrier protein] => Acetoacetyl-[acp]. Acetyl-[acyl-carrier protein] + Malonyl-[acyl-carrier protein] <=> Acetoacetyl-[acp] + CO2 + Acyl-carrier protein (R04355, EC 2.3.1.179). Catalysed by 3-oxoacyl-[acyl-carrier-protein] synthase II: fabF (DENG_00267), fabF (DENG_02778).
Step 2: Acetoacetyl-[acp] <=> (3R)-3-Hydroxybutanoyl-[acyl-carrier protein]. (3R)-3-Hydroxybutanoyl-[acyl-carrier protein] + NADP+ <=> Acetoacetyl-[acp] + NADPH + H+ (R04533, EC 1.1.1.100). Catalysed by 3-oxoacyl-[acyl-carrier protein] reductase: fabG (DENG_01953), fabG (DENG_02779).
Step 3: (3R)-3-Hydroxybutanoyl-[acyl-carrier protein] <=> But-2-enoyl-[acyl-carrier protein]. (3R)-3-Hydroxybutanoyl-[acyl-carrier protein] <=> But-2-enoyl-[acyl-carrier protein] + H2O (R04428, EC 4.2.1.59). Catalysed by 3-hydroxyacyl-[acyl-carrier-protein] dehydratase: fabZ (DENG_00268), fabZ (DENG_02776).
Step 4: But-2-enoyl-[acyl-carrier protein] <=> Butyryl-[acp]. Butyryl-[acp] + NAD+ <=> But-2-enoyl-[acyl-carrier protein] + NADH + H+ (R04429, EC 1.3.1.9). Catalysed by enoyl-[acyl-carrier protein] reductase I: fabI (DENG_00266); enoyl-[acyl-carrier protein] reductase II: fabK (DENG_02782). Alternatively: Butyryl-[acp] + NADP+ <=> But-2-enoyl-[acyl-carrier protein] + NADPH + H+ (R04430, EC 1.3.1.10). Catalysed by enoyl-[acyl-carrier protein] reductase I: fabI.
Step 5: Butyryl-[acp] + Malonyl-[acyl-carrier protein] => 3-Oxohexanoyl-[acp]. Butyryl-[acp] + Malonyl-[acyl-carrier protein] <=> 3-Oxohexanoyl-[acp] + CO2 + Acyl-carrier protein (R04952, EC 2.3.1.179). Catalysed by 3-oxoacyl-[acyl-carrier-protein] synthase II: fabF.
Step 6: 3-Oxohexanoyl-[acp] <=> (3R)-3-Hydroxyhexanoyl-[acyl-carrier protein]. (3R)-3-Hydroxyhexanoyl-[acyl-carrier protein] + NADP+ <=> 3-Oxohexanoyl-[acp] + NADPH + H+ (R04953, EC 1.1.1.100). Catalysed by 3-oxoacyl-[acyl-carrier protein] reductase: fabG.
Step 7: (3R)-3-Hydroxyhexanoyl-[acyl-carrier protein] <=> trans-Hex-2-enoyl-[acp]. (3R)-3-Hydroxyhexanoyl-[acyl-carrier protein] <=> trans-Hex-2-enoyl-[acp] + H2O (R04954, EC 4.2.1.59). Catalysed by 3-hydroxyacyl-[acyl-carrier-protein] dehydratase: fabZ.
Step 8: trans-Hex-2-enoyl-[acp] <=> Hexanoyl-[acp]. Hexanoyl-[acp] + NAD+ <=> trans-Hex-2-enoyl-[acp] + NADH + H+ (R04955, EC 1.3.1.9). Catalysed by enoyl-[acyl-carrier protein] reductase I: fabI; enoyl-[acyl-carrier protein] reductase II: fabK. Alternatively: Hexanoyl-[acp] + NADP+ <=> trans-Hex-2-enoyl-[acp] + NADPH + H+ (R04956, EC 1.3.1.10). Catalysed by enoyl-[acyl-carrier protein] reductase I: fabI.
Step 9: Hexanoyl-[acp] + Malonyl-[acyl-carrier protein] => 3-Oxooctanoyl-[acp]. Hexanoyl-[acp] + Malonyl-[acyl-carrier protein] <=> 3-Oxooctanoyl-[acp] + CO2 + Acyl-carrier protein (R04957, EC 2.3.1.179). Catalysed by 3-oxoacyl-[acyl-carrier-protein] synthase II: fabF.
Step 10: 3-Oxooctanoyl-[acp] <=> (3R)-3-Hydroxyoctanoyl-[acyl-carrier protein]. (3R)-3-Hydroxyoctanoyl-[acyl-carrier protein] + NADP+ <=> 3-Oxooctanoyl-[acp] + NADPH + H+ (R04536, EC 1.1.1.100). Catalysed by 3-oxoacyl-[acyl-carrier protein] reductase: fabG.
Step 11: (3R)-3-Hydroxyoctanoyl-[acyl-carrier protein] <=> trans-Oct-2-enoyl-[acp]. (3R)-3-Hydroxyoctanoyl-[acyl-carrier protein] <=> trans-Oct-2-enoyl-[acp] + H2O (R04537, EC 4.2.1.59). Catalysed by 3-hydroxyacyl-[acyl-carrier-protein] dehydratase: fabZ.
Step 12: trans-Oct-2-enoyl-[acp] <=> Octanoyl-[acp]. Octanoyl-[acp] + NAD+ <=> trans-Oct-2-enoyl-[acp] + NADH + H+ (R04958, EC 1.3.1.9). Catalysed by enoyl-[acyl-carrier protein] reductase I: fabI; enoyl-[acyl-carrier protein] reductase II: fabK. Alternatively: Octanoyl-[acp] + NADP+ <=> trans-Oct-2-enoyl-[acp] + NADPH + H+ (R04959, EC 1.3.1.10). Catalysed by enoyl-[acyl-carrier protein] reductase I: fabI.
Step 13: Octanoyl-[acp] + Malonyl-[acyl-carrier protein] => 3-Oxodecanoyl-[acp]. Octanoyl-[acp] + Malonyl-[acyl-carrier protein] <=> 3-Oxodecanoyl-[acp] + CO2 + Acyl-carrier protein (R04960, EC 2.3.1.179). Catalysed by 3-oxoacyl-[acyl-carrier-protein] synthase II: fabF.
Step 14: 3-Oxodecanoyl-[acp] <=> (3R)-3-Hydroxydecanoyl-[acyl-carrier protein]. (3R)-3-Hydroxydecanoyl-[acyl-carrier protein] + NADP+ <=> 3-Oxodecanoyl-[acp] + NADPH (R04534, EC 1.1.1.100). Catalysed by 3-oxoacyl-[acyl-carrier protein] reductase: fabG.
Step 15: (3R)-3-Hydroxydecanoyl-[acyl-carrier protein] <=> trans-Dec-2-enoyl-[acp]. (3R)-3-Hydroxydecanoyl-[acyl-carrier protein] <=> trans-Dec-2-enoyl-[acp] + H2O (R04535, EC 4.2.1.59). Catalysed by 3-hydroxyacyl-[acyl-carrier-protein] dehydratase: fabZ.
Step 16: trans-Dec-2-enoyl-[acp] <=> Decanoyl-[acp]. Decanoyl-[acp] + NAD+ <=> trans-Dec-2-enoyl-[acp] + NADH + H+ (R04961, EC 1.3.1.9). Catalysed by enoyl-[acyl-carrier protein] reductase I: fabI; enoyl-[acyl-carrier protein] reductase II: fabK. Alternatively: Decanoyl-[acp] + NADP+ <=> trans-Dec-2-enoyl-[acp] + NADPH + H+ (R04962, EC 1.3.1.10). Catalysed by enoyl-[acyl-carrier protein] reductase I: fabI.
Step 17: Decanoyl-[acp] + Malonyl-[acyl-carrier protein] => 3-Oxododecanoyl-[acp]. Decanoyl-[acp] + Malonyl-[acyl-carrier protein] <=> 3-Oxododecanoyl-[acp] + CO2 + Acyl-carrier protein (R04963, EC 2.3.1.179). Catalysed by 3-oxoacyl-[acyl-carrier-protein] synthase II: fabF.
Step 18: 3-Oxododecanoyl-[acp] <=> (3R)-3-Hydroxydodecanoyl-[acyl-carrier protein]. (3R)-3-Hydroxydodecanoyl-[acyl-carrier protein] + NADP+ <=> 3-Oxododecanoyl-[acp] + NADPH + H+ (R04964, EC 1.1.1.100). Catalysed by 3-oxoacyl-[acyl-carrier protein] reductase: fabG.
Step 19: (3R)-3-Hydroxydodecanoyl-[acyl-carrier protein] <=> trans-Dodec-2-enoyl-[acp]. (3R)-3-Hydroxydodecanoyl-[acyl-carrier protein] <=> trans-Dodec-2-enoyl-[acp] + H2O (R04965, EC 4.2.1.59). Catalysed by 3-hydroxyacyl-[acyl-carrier-protein] dehydratase: fabZ.
Step 20: trans-Dodec-2-enoyl-[acp] <=> Dodecanoyl-[acyl-carrier protein]. Dodecanoyl-[acyl-carrier protein] + NAD+ <=> trans-Dodec-2-enoyl-[acp] + NADH + H+ (R04724, EC 1.3.1.9). Catalysed by enoyl-[acyl-carrier protein] reductase I: fabI; enoyl-[acyl-carrier protein] reductase II: fabK. Alternatively: Dodecanoyl-[acyl-carrier protein] + NADP+ <=> trans-Dodec-2-enoyl-[acp] + NADPH + H+ (R04725, EC 1.3.1.10). Catalysed by enoyl-[acyl-carrier protein] reductase I: fabI.
Step 21: Dodecanoyl-[acyl-carrier protein] + Malonyl-[acyl-carrier protein] => 3-Oxotetradecanoyl-[acp]. Dodecanoyl-[acyl-carrier protein] + Malonyl-[acyl-carrier protein] <=> 3-Oxotetradecanoyl-[acp] + CO2 + Acyl-carrier protein (R04726, EC 2.3.1.179). Catalysed by 3-oxoacyl-[acyl-carrier-protein] synthase II: fabF.
Step 22: 3-Oxotetradecanoyl-[acp] <=> (3R)-3-Hydroxytetradecanoyl-[acyl-carrier protein]. (3R)-3-Hydroxytetradecanoyl-[acyl-carrier protein] + NADP+ <=> 3-Oxotetradecanoyl-[acp] + NADPH + H+ (R04566, EC 1.1.1.100). Catalysed by 3-oxoacyl-[acyl-carrier protein] reductase: fabG.
Step 23: (3R)-3-Hydroxytetradecanoyl-[acyl-carrier protein] <=> trans-Tetradec-2-enoyl-[acp]. (3R)-3-Hydroxytetradecanoyl-[acyl-carrier protein] <=> trans-Tetradec-2-enoyl-[acp] + H2O (R04568, EC 4.2.1.59). Catalysed by 3-hydroxyacyl-[acyl-carrier-protein] dehydratase: fabZ.
Step 24: trans-Tetradec-2-enoyl-[acp] <=> Tetradecanoyl-[acp]. Tetradecanoyl-[acp] + NAD+ <=> trans-Tetradec-2-enoyl-[acp] + NADH + H+ (R04966, EC 1.3.1.9). Catalysed by enoyl-[acyl-carrier protein] reductase I: fabI; enoyl-[acyl-carrier protein] reductase II: fabK. Alternatively: Tetradecanoyl-[acp] + NADP+ <=> trans-Tetradec-2-enoyl-[acp] + NADPH + H+ (R04967, EC 1.3.1.10). Catalysed by enoyl-[acyl-carrier protein] reductase I: fabI.
Step 25: Tetradecanoyl-[acp] + Malonyl-[acyl-carrier protein] => 3-Oxohexadecanoyl-[acp]. Tetradecanoyl-[acp] + Malonyl-[acyl-carrier protein] <=> 3-Oxohexadecanoyl-[acp] + CO2 + Acyl-carrier protein (R04968, EC 2.3.1.179). Catalysed by 3-oxoacyl-[acyl-carrier-protein] synthase II: fabF.
Step 26: 3-Oxohexadecanoyl-[acp] <=> (3R)-3-Hydroxypalmitoyl-[acyl-carrier protein]. (3R)-3-Hydroxypalmitoyl-[acyl-carrier protein] + NADP+ <=> 3-Oxohexadecanoyl-[acp] + NADPH + H+ (R04543, EC 1.1.1.100). Catalysed by 3-oxoacyl-[acyl-carrier protein] reductase: fabG.
Step 27: (3R)-3-Hydroxypalmitoyl-[acyl-carrier protein] <=> trans-Hexadec-2-enoyl-[acp]. (3R)-3-Hydroxypalmitoyl-[acyl-carrier protein] <=> trans-Hexadec-2-enoyl-[acp] + H2O (R04544, EC 4.2.1.59). Catalysed by 3-hydroxyacyl-[acyl-carrier-protein] dehydratase: fabZ.
Step 28: trans-Hexadec-2-enoyl-[acp] <=> Hexadecanoyl-[acp]. Hexadecanoyl-[acp] + NAD+ <=> trans-Hexadec-2-enoyl-[acp] + NADH + H+ (R04969, EC 1.3.1.9). Catalysed by enoyl-[acyl-carrier protein] reductase I: fabI; enoyl-[acyl-carrier protein] reductase II: fabK. Alternatively: Hexadecanoyl-[acp] + NADP+ <=> trans-Hexadec-2-enoyl-[acp] + NADPH + H+ (R04970, EC 1.3.1.10). Catalysed by enoyl-[acyl-carrier protein] reductase I: fabI.

[Fatty acid biosynthesis, initiation (module M00082, complete in this genome)]
Step 1: Acetyl-CoA <=> Malonyl-CoA. ATP + Acetyl-CoA + HCO3- <=> ADP + Orthophosphate + Malonyl-CoA (R00742, EC 6.4.1.2). Catalysed by acetyl-CoA carboxylase, biotin carboxylase subunit: accC (DENG_02774); acetyl-CoA carboxylase carboxyl transferase subunit alpha: accA (DENG_02771); acetyl-CoA carboxylase carboxyl transferase subunit beta: accD (DENG_02773); acetyl-CoA carboxylase biotin carboxyl carrier protein: accB (DENG_02777).
Step 2: Malonyl-CoA => Malonyl-[acyl-carrier protein]. Malonyl-CoA + Acyl-carrier protein <=> CoA + Malonyl-[acyl-carrier protein] (R01626, EC 2.3.1.39). Catalysed by [acyl-carrier-protein] S-malonyltransferase: fabD (DENG_02780).
Step 3: From the substrate of step 1: Acetyl-CoA => Acetyl-[acyl-carrier protein]. Reaction R01624. No gene is listed for this step.
Step 4: Acetyl-[acyl-carrier protein] + Malonyl-[acyl-carrier protein] => Acetoacetyl-[acp]. Reaction R04355 (fabF), as in step 1 of module M00083.
- Alternative to steps 3-4: Acetyl-CoA + Malonyl-[acyl-carrier protein] => Acetoacetyl-[acp]. Acetyl-CoA + Malonyl-[acyl-carrier protein] <=> Acetoacetyl-[acp] + CoA + CO2 (R10707, EC 2.3.1.180). Catalysed by 3-oxoacyl-[acyl-carrier-protein] synthase III: fabH (DENG_02784).

[Further reactions]
- Acyl-[acyl-carrier protein] + Malonyl-[acyl-carrier protein] => 3-Oxoacyl-[acyl-carrier protein]. Acyl-[acyl-carrier protein] + Malonyl-[acyl-carrier protein] <=> 3-Oxoacyl-[acyl-carrier protein] + CO2 + Acyl-carrier protein (R02768, EC 2.3.1.179). Catalysed by 3-oxoacyl-[acyl-carrier-protein] synthase II: fabF.
- 3-Oxoacyl-[acyl-carrier protein] <=> (3R)-3-Hydroxyacyl-[acyl-carrier protein]. (3R)-3-Hydroxyacyl-[acyl-carrier protein] + NADP+ <=> 3-Oxoacyl-[acyl-carrier protein] + NADPH + H+ (R02767, EC 1.1.1.100). Catalysed by 3-oxoacyl-[acyl-carrier protein] reductase: fabG.
- (3R)-3-Hydroxyacyl-[acyl-carrier protein] <=> trans-2,3-Dehydroacyl-[acyl-carrier protein]. (3R)-3-Hydroxyacyl-[acyl-carrier protein] <=> trans-2,3-Dehydroacyl-[acyl-carrier protein] + H2O (R10208, EC 4.2.1.59). Catalysed by 3-hydroxyacyl-[acyl-carrier-protein] dehydratase: fabZ.
- trans-2,3-Dehydroacyl-[acyl-carrier protein] <=> Acyl-[acyl-carrier protein]. Acyl-[acyl-carrier protein] + NAD+ <=> trans-2,3-Dehydroacyl-[acyl-carrier protein] + NADH + H+ (R01403, EC 1.3.1.9). Catalysed by enoyl-[acyl-carrier protein] reductase I: fabI; enoyl-[acyl-carrier protein] reductase II: fabK.
- trans-2,3-Dehydroacyl-[acyl-carrier protein] <=> Acyl-[acyl-carrier protein]. Acyl-[acyl-carrier protein] + NADP+ <=> trans-2,3-Dehydroacyl-[acyl-carrier protein] + NADPH + H+ (R01404, EC 1.3.1.10). Catalysed by enoyl-[acyl-carrier protein] reductase I: fabI.
- Hexadecanoyl-[acp] + Malonyl-[acyl-carrier protein] => 3-Oxostearoyl-[acp]. Hexadecanoyl-[acp] + Malonyl-[acyl-carrier protein] <=> 3-Oxostearoyl-[acp] + Acyl-carrier protein + CO2 (R07762, EC 2.3.1.179). Catalysed by 3-oxoacyl-[acyl-carrier-protein] synthase II: fabF.
- 3-Oxostearoyl-[acp] <=> (3R)-3-Hydroxyoctadecanoyl-[acyl-carrier protein]. 3-Oxostearoyl-[acp] + NADPH + H+ <=> (3R)-3-Hydroxyoctadecanoyl-[acyl-carrier protein] + NADP+ (R07763, EC 1.1.1.100). Catalysed by 3-oxoacyl-[acyl-carrier protein] reductase: fabG.
- (3R)-3-Hydroxyoctadecanoyl-[acyl-carrier protein] <=> (2E)-Octadecenoyl-[acp]. (3R)-3-Hydroxyoctadecanoyl-[acyl-carrier protein] <=> (2E)-Octadecenoyl-[acp] + H2O (R07764, EC 2.3.1.-, 4.2.1.-). Catalysed by 3-hydroxyacyl-[acyl-carrier-protein] dehydratase: fabZ.
- (2E)-Octadecenoyl-[acp] <=> Octadecanoyl-[acyl-carrier protein]. (2E)-Octadecenoyl-[acp] + NADH + H+ <=> Octadecanoyl-[acyl-carrier protein] + NAD+ (R07765, EC 1.3.1.9). Catalysed by enoyl-[acyl-carrier protein] reductase I: fabI; enoyl-[acyl-carrier protein] reductase II: fabK.

[Other genes on the map]
- acpP (DENG_02783): Acyl carrier protein 1 [K02078]
- acpP (DENG_02993): Acyl carrier protein 2 [K02078]

[Compounds on the reference map, across all species]
Acetyl-CoA; Malonyl-CoA; Palmitoyl-CoA; Acyl-[acyl-carrier protein]; Acyl-carrier protein; Hexadecanoic acid; Malonate; Long-chain fatty acid; 3-Oxoacyl-[acyl-carrier protein]; trans-2,3-Dehydroacyl-[acyl-carrier protein]; (9Z)-Octadecenoic acid; Oleoyl-[acyl-carrier protein]; Malonyl-[acyl-carrier protein]; (3R)-3-Hydroxyacyl-[acyl-carrier protein]; Octadecanoic acid; Decanoic acid; Dodecanoic acid; Long-chain acyl-CoA; Acetyl-[acyl-carrier protein]; Octadecanoyl-[acyl-carrier protein]; cis-Dec-3-enoyl-[acp]; But-2-enoyl-[acyl-carrier protein]; (3R)-3-Hydroxybutanoyl-[acyl-carrier protein]; (3R)-3-Hydroxydecanoyl-[acyl-carrier protein]; (3R)-3-Hydroxyoctanoyl-[acyl-carrier protein]; (3R)-3-Hydroxypalmitoyl-[acyl-carrier protein]; (3R)-3-Hydroxytetradecanoyl-[acyl-carrier protein]; Dodecanoyl-[acyl-carrier protein]; Acetoacetyl-[acp]; Butyryl-[acp]; 3-Oxohexanoyl-[acp]; (3R)-3-Hydroxyhexanoyl-[acyl-carrier protein]; trans-Hex-2-enoyl-[acp]; Hexanoyl-[acp]; 3-Oxooctanoyl-[acp]; trans-Oct-2-enoyl-[acp]; Octanoyl-[acp]; 3-Oxodecanoyl-[acp]; trans-Dec-2-enoyl-[acp]; Decanoyl-[acp]; 3-Oxododecanoyl-[acp]; (3R)-3-Hydroxydodecanoyl-[acyl-carrier protein]; trans-Dodec-2-enoyl-[acp]; 3-Oxotetradecanoyl-[acp]; trans-Tetradec-2-enoyl-[acp]; Tetradecanoyl-[acp]; 3-Oxohexadecanoyl-[acp]; trans-Hexadec-2-enoyl-[acp]; Hexadecanoyl-[acp]; Octanoic acid; Tetradecanoic acid; (9Z)-Hexadecenoic acid; 3-Oxostearoyl-[acp]; (3R)-3-Hydroxyoctadecanoyl-[acyl-carrier protein]; (2E)-Octadecenoyl-[acp]; Hexadecenoyl-[acyl-carrier protein]; Long-chain acyl-[acyl-carrier protein]; n-7 Unsaturated acyl-[acyl-carrier protein]

[Modules complete in this genome]
- Fatty acid biosynthesis, initiation (M00082)
- Fatty acid biosynthesis, elongation (M00083)

[Related pathways]
- Citrate cycle (TCA cycle); Fatty acid degradation; Mycolic acid biosynthesis; beta-Alanine metabolism; Glycerolipid metabolism; Glycerophospholipid metabolism; Pyruvate metabolism; Lipoic acid metabolism
